N-Glycan biosynthesis in Komagataella pastoris (strain GS115 / ATCC 20864)
Subsystem of Path2Models BMID000000140620, a genome-scale metabolic model of Komagataella pastoris (strain GS115 / ATCC 20864). It holds 25 reactions and 27 genes.
The model assigns no subsystems; reactions are grouped by the KEGG pathway of their KEGG reaction, so a group may be only a fragment of its pathway. Arrows are two-way because the pipeline did not curate directions.

- H2O + Dolichyl diphosphate <=> 2 H(+) + Dolichyl phosphate + phosphate in the intracellular. Dolichyl-diphosphate phosphohydrolase (EC 3.6.1.43), encoded by PAS_chr4_0264.
- H(+) + GDP-alpha-D-mannose + Dolichyl phosphate <=> Dolichyl phosphate D-mannose + GDP(2-) in the intracellular. GDPmannose:dolichyl-phosphate O-beta-D-mannosyltransferase (EC 2.4.1.83), encoded by PAS_chr1_4_0070 or PAS_chr1_1_0459.
- Dolichyl phosphate + MNXM9273 <=> Dolichyl phosphate D-mannose + MNXM9265 in the intracellular. MNXR36298_i (EC 2.4.1.260), encoded by PAS_chr4_0544.
- Dolichyl phosphate + MNXM9265 <=> Dolichyl phosphate D-mannose + MNXM9262 in the intracellular. R06259_c (EC 2.4.1.259), encoded by PAS_chr2_2_0036.
- Dolichyl phosphate + MNXM9262 <=> Dolichyl phosphate D-mannose + (alpha-D-Mannosyl)4-beta-D-mannosyl-diacetylchitobiosyldiphosphodolichol in the intracellular. R06258_c (EC 2.4.1.258), encoded by PAS_chr4_0712.
- Dolichyl phosphate D-mannose + MNXM9273 <=> (alpha-D-Mannosyl)8-beta-D-mannosyl-diacetylchitobiosyldiphosphodolichol + Dolichyl phosphate in the intracellular. R06261_c (EC 2.4.1.261), encoded by PAS_chr2_2_0036.
- Dolichyl phosphate + MNXM9336 <=> (alpha-D-Mannosyl)8-beta-D-mannosyl-diacetylchitobiosyldiphosphodolichol + Dolichyl beta-D-glucosyl phosphate in the intracellular. R06262_c (EC 2.4.1.267), encoded by PAS_chr2_1_0549.
- UDP + Dolichyl beta-D-glucosyl phosphate <=> UDP-D-glucose(2-) + Dolichyl phosphate in the intracellular. UDPglucose:dolichyl-phosphate beta-D-glucosyltransferase (EC 2.4.1.117), encoded by PAS_chr3_0552.
- UDP-N-acetyl-alpha-D-glucosamine(2-) + Dolichyl phosphate <=> UMP(2-) + N-Acetyl-D-glucosaminyldiphosphodolichol in the intracellular. UDP-N-acetyl-D-glucosamine:dolichyl-phosphate N-acetyl-D-glucosamine phosphotransferase (EC 2.7.8.15), encoded by PAS_chr2_1_0727.
- H(+) + UDP + N,N'-Diacetylchitobiosyldiphosphodolichol <=> UDP-N-acetyl-alpha-D-glucosamine(2-) + N-Acetyl-D-glucosaminyldiphosphodolichol in the intracellular. UDP-N-acetyl-D-glucosamine:N-acetyl-D-glucosaminyl diphosphodolichol N-acetyl-D-glucosaminyltransferase (EC 2.4.1.141), encoded by PAS_chr3_0944 or PAS_chr1_4_0448.
- 2 H(+) + CDP + Dolichyl phosphate <=> CTP(3-) + Dolichol in the intracellular. CTP:dolichol O-phosphotransferase (EC 2.7.1.108), encoded by PAS_chr2_1_0498.
- H2O + Dolichyl phosphate <=> phosphate + Dolichol in the intracellular. dolichyl-phosphate phosphohydrolase (EC 3.1.3.51), encoded by PAS_chr2_1_0498.
- Dolichyl phosphate + MNXM9308 <=> Dolichyl beta-D-glucosyl phosphate + MNXM9258 in the intracellular. R06264_c (EC 2.4.1.-, 2.4.1.256), encoded by PAS_chr1_4_0475.
- Dolichyl phosphate + MNXM9258 <=> Dolichyl beta-D-glucosyl phosphate + MNXM9336 in the intracellular. R06263_c (EC 2.4.1.265), encoded by PAS_chr3_0999.
- H2O + Dolichyl beta-D-glucosyl phosphate <=> H(+) + D-glucopyranose + Dolichyl phosphate in the intracellular. Dolichyl-beta-D-glucosyl-phosphate dolichylphosphohydrolase (EC 3.1.4.48), encoded by PAS_chr3_0552.
- H2O + MNXM9298 <=> D-glucopyranose + MNXM9295 in the intracellular. MNXR16404_i (EC 3.2.1.84), encoded by PAS_chr2_1_0778.
- H2O + MNXM9295 <=> D-glucopyranose + MNXM6479 in the intracellular. MNXR16405_i (EC 3.2.1.84), encoded by PAS_chr2_1_0778.
- 4 H2O + MNXM6479 <=> 4 D-mannopyranose + MNXM9328 in the intracellular. R05982_c (EC 3.2.1.113), encoded by PAS_chr2_1_0753.
- H2O + MNXM9288 <=> D-glucopyranose + MNXM9298 in the intracellular. MNXR16403_i (EC 3.2.1.106), encoded by PAS_chr1_1_0215.
- GDP-alpha-D-mannose + MNXM9326 <=> GDP(2-) + (alpha-D-Mannosyl)4-beta-D-mannosyl-diacetylchitobiosyldiphosphodolichol in the intracellular. glycosyl transferase family 1 protein (EC 2.4.1.131), encoded by PAS_chr1_4_0417.
- GDP(2-) + alpha-D-Mannosyl-beta-D-mannosyl-diacetylchitobiosyldiphosphodolichol <=> beta-D-Mannosyldiacetylchitobiosyldiphosphodolichol + GDP-alpha-D-mannose in the intracellular. GDPmannose:glycolipid 1,3-alpha-D-mannosyltransferase (EC 2.4.1.132), encoded by PAS_c121_0002.
- GDP(2-) + beta-D-Mannosyldiacetylchitobiosyldiphosphodolichol <=> N,N'-Diacetylchitobiosyldiphosphodolichol + GDP-alpha-D-mannose in the intracellular. GDPmannose:chitobiosyldiphosphodolichol beta-D-mannosyltransferase (EC 2.4.1.142), encoded by PAS_chr2_1_0759.
- GDP-alpha-D-mannose + MNXM9296 <=> GDP(2-) + MNXM9326 in the intracellular. GDP-mannose:glycolipid 1,2-alpha-D-mannosyltransferase (EC 2.4.1.131), encoded by PAS_chr1_4_0417.
- GDP(2-) + MNXM9296 <=> alpha-D-Mannosyl-beta-D-mannosyl-diacetylchitobiosyldiphosphodolichol + GDP-alpha-D-mannose in the intracellular. GDP-D-mannose:D-Man-alpha-(1->3)-D-Man-beta-(1->4)-D-GlcNAc-beta-(1->4)-D-GlcNAc-diphosphodolichol alpha-6-mannosyltransferase (EC 2.4.1.257), encoded by PAS_c121_0002.
- Dolichyl diphosphate + MNXM9288 <=> Protein asparagine + MNXM9308 in the intracellular. R05976_c (EC 2.4.99.18), encoded by PAS_chr1_4_0685 or PAS_chr1_3_0248 or PAS_chr2_1_0423 or PAS_chr2_2_0346 or PAS_chr3_0741 or PAS_chr3_1142 or PAS_chr4_0610.